One subsystem of bin2.mdl (vicru93/Community-scale-metabolic-modelling-in-AD), a genome-scale metabolic model of an organism or community that the file does not name: 3 reactions and 9 genes.
The model file names no subsystems; reactions are grouped by the subsystem or pathway that their identifiers have in BiGG, VMH, KEGG or MetaCyc, so a group may be only a fragment of its pathway.

reaction | equation | compartment | EC | gene rule | PMID
glycerol:NAD+ 2-oxidoreductase | NAD + Glycerol <-> NADH + H+ + Glycerone | cytosol | 1.1.1.6 | bin2_SPAdes_re-assembly_contigs.fa_assembly.RAST.CDS.315 and bin2_SPAdes_re-assembly_contigs.fa_assembly.RAST.CDS.315_mRNA and bin2_SPAdes_re-assembly_contigs.fa_assembly.RAST.CDS.2492_mRNA and bin2_SPAdes_re-assembly_contigs.fa_assembly.RAST.CDS.2492 | -
Glycerol:NAD+ oxidoreductase | NAD + Glycerol <-> NADH + H+ + D-Glyceraldehyde | cytosol | 1.1.1.-, 1.1.1.21, 1.1.1.72, 1.1.1.1 | bin2_SPAdes_re-assembly_contigs.fa_assembly.RAST.CDS.707_mRNA and bin2_SPAdes_re-assembly_contigs.fa_assembly.RAST.CDS.707 | -
D-Glyceraldehyde:NAD+ oxidoreductase | H2O + NAD + D-Glyceraldehyde -> NADH + 2 H+ + Glycerate | cytosol | 1.2.1.3 | (bin2_SPAdes_re-assembly_contigs.fa_assembly.RAST.CDS.1137 and bin2_SPAdes_re-assembly_contigs.fa_assembly.RAST.CDS.1137_mRNA) or bin2_SPAdes_re-assembly_contigs.fa_assembly.RAST.CDS.1093 | -

Subsystem: Glycerolipid metabolism